Biotin metabolism in Thalassolituus oleivorans MIL-1
Subsystem of KBase model GCF_000355675.1, a genome-scale metabolic model of Thalassolituus oleivorans MIL-1. It holds 3 reactions and 3 genes.
The model file names no subsystems; reactions are grouped by the subsystem or pathway that their identifiers have in BiGG, VMH, KEGG or MetaCyc, so a group may be only a fragment of its pathway.

- L-Alanine + H+ + Pimeloyl-CoA → CoA + CO2 + 8-Amino-7-oxononanoate in the cytosol. 6-Carboxyhexanoyl-CoA:L-alanine C-carboxyhexanoyltransferase (decarboxylating) (EC 2.3.1.47), encoded by bioF. KEGG R03210.
- S-Adenosyl-L-methionine + 8-Amino-7-oxononanoate ⇌ 7-8-Diaminononanoate + S-Adenosyl-4-methylthio-2-oxobutanoate in the cytosol. S-Adenosyl-L-methionine:8-amino-7-oxononanoate aminotransferase (EC 2.6.1.62), encoded by bioA. KEGG R03231.
- ATP + CO2 + 7-8-Diaminononanoate → ADP + Phosphate + 3 H+ + Dethiobiotin in the cytosol. 7,8-Diaminononanoate:carbon-dioxide cyclo-ligase (EC 6.3.3.3), encoded by bioD. KEGG R03182.

Genes: bioA, bioD, bioF